One subsystem of Eubacterium rectale ATCC 33656 (cgj-tang/MAMBO_MCMC_run), a genome-scale metabolic model of Agathobacter rectalis ATCC 33656: 4 reactions and 9 genes.
The model file names no subsystems; reactions are grouped by the subsystem or pathway that their identifiers have in BiGG, VMH, KEGG or MetaCyc, so a group may be only a fragment of its pathway.

1. glutamine synthetase, EC 6.3.1.2
   ATP + L-glutamate(1-) + Ammonium -> ADP + L-glutamine + proton + hydrogenphosphate  (cytosol)
   Genes: 657318.4.peg.2436 or 657318.4.peg.64

2. L-Glutamate:NADP+ oxidoreductase (transaminating), EC 1.4.1.13
   2 L-glutamate(1-) + Nicotinamide adenine dinucleotide phosphate <-> 2-Oxoglutarate + L-glutamine + proton + Nicotinamide adenine dinucleotide phosphate - reduced  (cytosol)
   Genes: 515619.16.peg.2082 and (515619.16.peg.2083 or 515619.16.peg.1663)

3. glutamate dehydrogenase (NADP), EC 1.4.1.4
   L-glutamate(1-) + Water + Nicotinamide adenine dinucleotide phosphate <-> 2-Oxoglutarate + proton + Nicotinamide adenine dinucleotide phosphate - reduced + Ammonium  (cytosol)
   Genes: 657318.4.peg.374

4. glutamate synthase (NADPH), EC 1.4.1.13
   2-Oxoglutarate + L-glutamine + proton + Nicotinamide adenine dinucleotide phosphate - reduced -> 2 L-glutamate(1-) + Nicotinamide adenine dinucleotide phosphate  (cytosol)
   Genes: 657318.4.peg.1190 or 657318.4.peg.1658 or 657318.4.peg.1659

Subsystem: Glutamate metabolism